One subsystem of Path2Models BMID000000140683, a genome-scale metabolic model of Gordonia polyisoprenivorans (strain DSM 44266 / VH2): 1 reaction and 1 gene.
The model assigns no subsystems; reactions are grouped by the KEGG pathway of their KEGG reaction, so a group may be only a fragment of its pathway. Arrows are two-way because the pipeline did not curate directions.

1. R05146, EC 2.3.1.-
   (KDO)2-(lauroyl)-lipid IVA + holo-[acyl-carrier protein] <=> a dodecanoyl-[acp] + (KDO)2-lipid IVA  (intracellular)
   Genes: GPOL_RS10980
   KEGG R05146

Subsystem: Lipopolysaccharide biosynthesis